Cardiolipin Biosynthesis CL(8:0/18:0/20:0/i-22:0) (PW241223)

Organism: Homo sapiens
Category: Metabolic

Description:
Cardiolipin (CL) is an important component of the inner mitochondrial membrane where it constitutes about 20% of the total lipid composition. It is essential for the optimal function of numerous enzymes that are involved in mitochondrial energy metabolism (Wikipedia). Cardiolipin biosynthesis occurs mainly in the mitochondria, but there also exists an alternative synthesis route for CDP-diacylglycerol that takes place in the endoplasmic reticulum. This second route may supplement this pathway. All membrane-localized enzymes are coloured dark green in the image. First, dihydroxyacetone phosphate (or glycerone phosphate) from glycolysis is used by the cytosolic enzyme glycerol-3-phosphate dehydrogenase [NAD(+)] to synthesize sn-glycerol 3-phosphate. Second, the mitochondrial outer membrane enzyme glycerol-3-phosphate acyltransferase esterifies an acyl-group to the sn-1 position of sn-glycerol 3-phosphate to form 1-acyl-sn-glycerol 3-phosphate (lysophosphatidic acid or LPA). Third, the enzyme 1-acyl-sn-glycerol-3-phosphate acyltransferase converts LPA into phosphatidic acid (PA or 1,2-diacyl-sn-glycerol 3-phosphate) by esterifying an acyl-group to the sn-2 position of the glycerol backbone. PA is then transferred to the inner mitochondrial membrane to continue cardiolipin synthesis. Fourth, magnesium-dependent phosphatidate cytidylyltransferase catalyzes the conversion of PA into CDP-diacylglycerol. Fifth, CDP-diacylglycerol--glycerol-3-phosphate 3-phosphatidyltransferase synthesizes phosphatidylglycerophosphate (PGP). Sixth, phosphatidylglycerophosphatase and protein-tyrosine phosphatase dephosphorylates PGP to form phosphatidylglycerol (PG). Last, cardiolipin synthase catalyzes the synthesis of cardiolipin by transferring a phosphatidyl group from a second CDP-diacylglycerol to PG. It requires a divalent metal cation cofactor.

Proteins:
Glycerol-3-phosphate dehydrogenase [NAD(+)], cytoplasmic (GPD1, P21695); 1-Acyl-sn-glycerol-3-phosphate acyltransferase epsilon (AGPAT5, Q9NUQ2); Phosphatidate cytidylyltransferase 2 (CDS2, O95674); CDP-diacylglycerol--glycerol-3-phosphate 3-phosphatidyltransferase, mitochondrial (PGS1, Q32NB8); Phosphatidylglycerophosphatase and protein-tyrosine phosphatase 1 (PTPMT1, Q8WUK0); Cardiolipin synthase (CRLS1, Q9UJA2); Glycerol-3-phosphate acyltransferase

Genes in the diagram:
GPAM

Metabolites:
Coenzyme A; Cytidine monophosphate; Cytidine triphosphate; Dihydroxyacetone phosphate; Glycerol 3-phosphate; Hydrogen Ion; LysoPA(8:0/0:0); NAD; NADH; Octanoyl-CoA; PA(8:0/18:0); PG(16:0/16:0); Phosphate; Pyrophosphate; Stearoyl-CoA; Water

Reactions among these elements:
1. Dihydroxyacetone phosphate + NADH => Glycerol 3-phosphate + NAD; catalyst: Glycerol-3-phosphate dehydrogenase [NAD(+)], cytoplasmic (GPD1)
2. Octanoyl-CoA + Glycerol 3-phosphate => Coenzyme A + LysoPA(8:0/0:0); catalyst: Glycerol-3-phosphate acyltransferase (GPAM)
3. LysoPA(8:0/0:0) + Stearoyl-CoA => Coenzyme A + PA(8:0/18:0); catalyst: 1-Acyl-sn-glycerol-3-phosphate acyltransferase epsilon

References:
PMID 16678169, PMID 21173190, PMID 22409430, PMID 16460752